One subsystem of Path2Models BMID000000141940, a genome-scale metabolic model of Clostridium botulinum A str. ATCC 3502: 12 reactions and 7 genes.
The model assigns no subsystems; reactions are grouped by the KEGG pathway of their KEGG reaction, so a group may be only a fragment of its pathway. Arrows are two-way because the pipeline did not curate directions.

- 2,3-dihydroxy-3-methylbutanoate ⇌ H2O + 3-methyl-2-oxobutanoate in the intracellular. 2,3-Dihydroxy-3-methylbutanoate hydro-lyase (EC 4.2.1.9), encoded by ilvD or MetaCyc_GJ72_342_MONOMER.
- 3-methyl-2-oxobutanoate + L-glutamate ⇌ L-valine zwitterion + 2-oxoglutarate in the intracellular. L-Valine:2-oxoglutarate aminotransferase (EC 2.6.1.42, 2.6.1.6), encoded by CBO_RS13515 or MetaCyc_GJ72_2841_MONOMER.
- 2-oxoglutarate + L-isoleucine zwitterion ⇌ (S)-3-methyl-2-oxovalerate + L-glutamate in the intracellular. L-Isoleucine:2-oxoglutarate aminotransferase (EC 2.6.1.42, 2.6.1.67), encoded by CBO_RS13515 or MetaCyc_GJ72_2841_MONOMER.
- H2O + (S)-3-methyl-2-oxovalerate ⇌ (2R,3R)-2,3-dihydroxy-3-methylpentanoate in the intracellular. (R)-2,3-Dihydroxy-3-methylpentanoate hydro-lyase (EC 4.2.1.9), encoded by ilvD or MetaCyc_GJ72_342_MONOMER.
- H2O + L-isoleucine zwitterion + NAD(+) ⇌ H(+) + NADH(2-) + NH4(+) + (S)-3-methyl-2-oxovalerate in the intracellular. L-Isoleucine:NAD+ oxidoreductase(deaminating) (EC 1.4.1.9), encoded by CBO_RS13515.
- H(+) + NADH(2-) + NH4(+) + 4-methyl-2-oxopentanoate ⇌ L-leucine zwitterion + H2O + NAD(+) in the intracellular. L-leucine:NAD+ oxidoreductase (deaminating) (EC 1.4.1.9), encoded by CBO_RS13515.
- 4-methyl-2-oxopentanoate + L-glutamate ⇌ L-leucine zwitterion + 2-oxoglutarate in the intracellular. L-Leucine:2-oxoglutarate aminotransferase (EC 2.6.1.42, 2.6.1.6, 2.6.1.67), encoded by CBO_RS13515 or MetaCyc_GJ72_2841_MONOMER.
- H(+) + NADH(2-) + NH4(+) + 3-methyl-2-oxobutanoate ⇌ L-valine zwitterion + H2O + NAD(+) in the intracellular. L-Valine:NAD+ oxidoreductase(deaminating) (EC 1.4.1.23, 1.4.1.9), encoded by CBO_RS13515.
- 3-methyl-2-oxobutanoate + L-alanine zwitterion ⇌ L-valine zwitterion + pyruvate in the intracellular. L-Valine:pyruvate aminotransferase (EC 2.6.1.66), encoded by CBO_RS13515 or MetaCyc_GJ72_1862_MONOMER.
- H(+) + 2-oxobutanoate + pyruvate ⇌ (S)-2-hydroxy-2-ethyl-3-oxobutanoate + CO(2) in the intracellular. pyruvate:2-oxobutanoate acetaldehydetransferase (decarboxylating) (EC 2.2.1.6, 4.1.3.18), no gene assigned.
- H(+) + 2 pyruvate ⇌ CO(2) + 2-acetyllactate in the intracellular. pyruvate:pyruvate acetaldehydetransferase (decarboxylating) (EC 2.2.1.6, 4.1.3.18), no gene assigned.
- NH4(+) + 2-oxobutanoate ⇌ L-threonine zwitterion in the intracellular. L-threonine ammonia-lyase (2-oxobutanoate-forming) (EC 4.3.1.19), encoded by ilvA or MetaCyc_GJ72_3639_MONOMER.

Subsystem: Valine, leucine and isoleucine biosynthesis